One subsystem of Pseudomonas_putida_KT2440_SEED_model (yw595/SEED), a genome-scale metabolic model of Pseudomonas putida KT2440: 10 reactions and 7 genes.
The model file names no subsystems; reactions are grouped by the subsystem or pathway that their identifiers have in BiGG, VMH, KEGG or MetaCyc, so a group may be only a fragment of its pathway.

- NADP + L-Pipecolate <-> NADPH + H+ + delta1-Piperideine-2-carboxylate in the cytosol. L-Pipecolate:NADP+ 2-oxidoreductase (EC 1.5.1.1), encoded by peg.3557.
- H2O + NAD + 2-Aminoadipate 6-semialdehyde <-> NADH + 2 H+ + L-2-Aminoadipate in the cytosol. L-2-Aminoadipate-6-semialdehyde:NAD+ 6-oxidoreductase (EC 1.2.1.31), encoded by peg.5189.
- 2-Oxo-6-aminocaproate -> H2O + H+ + delta1-Piperideine-2-carboxylate in the cytosol. 6-Amino-2-oxohexanoate cyclation, encoded by unknown gene.
- O2 + L-Pipecolate -> H2O2 + delta1-Piperideine-6-L-carboxylate in the cytosol. L-Pipecolate:oxygen 1,6-oxidoreductase (EC 1.5.3.7), encoded by peg.5188.
- L-Lysine + H+ -> CO2 + Cadaverine in the cytosol. L-Lysine carboxy-lyase (EC 4.1.1.18), encoded by unknown gene.
- O2 + L-Lysine -> H2O + CO2 + 5-Aminopentanamide in the cytosol. L-Lysine:oxygen 2-oxidoreductase (decarboxylating) (EC 1.13.12.2), encoded by peg.380.
- H2O + 5-Aminopentanamide -> NH3 + 5-Aminopentanoate in the cytosol. 5-Aminopentanamide amidohydrolase (EC 3.5.1.30), encoded by peg.379.
- 2-Oxoglutarate + 5-Aminopentanoate <-> L-Glutamate + 5-Oxopentanoate in the cytosol. 5-Aminopentanoate:2-oxoglutarate aminotransferase (EC 2.6.1.48), encoded by peg.212.
- H2O + NAD + 5-Oxopentanoate <-> NADH + 2 H+ + Glutarate in the cytosol. glutarate-semialdehyde:NAD+ oxidoreductase (EC 1.2.1.20), encoded by peg.211.
- L-Lysine <-> D-Lysine in the cytosol. L-Lysine racemase (EC 5.1.1.5), encoded by unknown gene.

Subsystem: Lysine degradation